Beta-alanine metabolism in Anaerostipes hadrus DSM 3319
Subsystem of AGORA2 Anaerostipes hadrus DSM 3319, a genome-scale metabolic model of Anaerostipes hadrus DSM 3319, version 2.01. It holds 3 reactions and 2 genes.

reaction | equation | compartment | EC | gene rule | PMID
ABUTD: Aminobutyraldehyde Dehydrogenase | 4-Aminobutanal + H2O + NAD+ -> 4-Aminobutanoate + 2 H+ + NADH | cytosol | 1.2.1.-, 1.2.1.19, 1.2.1.3 | g.32259.CDS.130 | -
ABUTR: 4-Aminobutyraldehyde:nad[c]+ oxidoreductase | 4-Aminobutanal + H2O + NADP+ <-> 4-Aminobutanoate + 2 H+ + NADPH | cytosol | 1.2.1.3 | g.32259.CDS.130 | -
ASP1DC: Aspartate 1-Decarboxylase | L-aspartate + H+ -> beta-alanine + CO2 | cytosol | 4.1.1.11, 4.1.1.15 | 649757.3.1826.peg | -

Genes: g.32259.CDS.130, 649757.3.1826.peg